Path2Models BMID000000140774: Glucosinolate biosynthesis
Organism: Enterobacter cloacae subsp. cloacae (strain ATCC 13047 / DSM 30054 / NBRC 13535 / NCDC 279-56)
3 reactions and 3 genes.
The model assigns no subsystems; reactions are grouped by the KEGG pathway of their KEGG reaction, so a group may be only a fragment of its pathway. Arrows are two-way because the pipeline did not curate directions.

reaction | equation | compartment | EC | gene rule | PMID
MNXR32586_i: L-Valine:2-oxoglutarate aminotransferase | 3-methyl-2-oxobutanoate + L-glutamate ⇌ L-valine zwitterion + 2-oxoglutarate | intracellular | 2.6.1.42, 2.6.1.6 | ECL_05012 or ECL_00194 or ECL_03634 | -
MNXR31743_i: L-Isoleucine:2-oxoglutarate aminotransferase | 2-oxoglutarate + L-isoleucine zwitterion ⇌ (S)-3-methyl-2-oxovalerate + L-glutamate | intracellular | 2.6.1.42, 2.6.1.67 | ECL_05012 | -
MNXR31792_i: L-Leucine:2-oxoglutarate aminotransferase | 4-methyl-2-oxopentanoate + L-glutamate ⇌ L-leucine zwitterion + 2-oxoglutarate | intracellular | 2.6.1.42, 2.6.1.6, 2.6.1.67 | ECL_05012 | -

Genes: ECL_05012, ECL_00194, ECL_03634